De Novo Triacylglycerol Biosynthesis TG(16:0/18:1(11Z)/18:2(9Z,12Z)) (SMP0095977, PW097000)

Organism: Drosophila melanogaster
Category: Metabolite Pathway / Metabolic

Summary:
A triglyceride (TG, triacylglycerol, TAG, or triacylglyceride) is an ester derived from glycerol and three fatty acids. Triglycerides are the main constituents of body fat in humans and other animals, as well as vegetable fat (Wikipedia). De novo biosynthesis of triglycerides is also known as the phosphatidic acid pathway. All membrane-localized enzymes are coloured dark green in the image. First, dihydroxyacetone phosphate (or glycerone phosphate) from glycolysis is used by the cytoplasmic enzyme glycerol-3-phosphate dehydrogenase [NAD(+)] to synthesize sn-glycerol 3-phosphate. Second, the mitochondrial outer membrane enzyme glycerol-3-phosphate acyltransferase esterifies an acyl-group to the sn-1 position of sn-glycerol 3-phosphate to form 1-acyl-sn-glycerol 3-phosphate (lysophosphatidic acid or LPA). The next three steps are localized to the endoplasmic reticulum membrane. The enzyme 1-acyl-sn-glycerol-3-phosphate acyltransferase converts LPA into phosphatidic acid (1,2-diacyl-sn-glycerol 3-phosphate) by esterifying an acyl-group to the sn-2 position of the glycerol backbone. Next, phosphatidate phosphatase catalyzes the conversion of phosphatidic acid into diacylglycerol. Last, the enzyme diacylglycerol O-acyltransferase synthesizes triacylglycerol from diacylglycerol and a fatty acyl-CoA.

Reactions:
1. NADH + Dihydroxyacetone phosphate + Hydrogen Ion => NAD + Glycerol 3-phosphate; enzyme: Glycerol-3-phosphate dehydrogenase [NAD(+)], cytoplasmic (Gpdh)
2. Palmityl-CoA + Glycerol 3-phosphate => Coenzyme A + LPA(16:0/0:0); enzyme: BcDNA.GH07066 (mino)
3. Transport: LPA(16:0/0:0) [Mitochondrial Outer Membrane] => LPA(16:0/0:0) [Endoplasmic Reticulum Membrane]
4. LPA(16:0/0:0) + cis-Vaccenoyl-CoA => Coenzyme A + PA(16:0/18:1(11Z)); enzyme: 1-acyl-sn-glycerol-3-phosphate acyltransferase (Agpat1)
5. Water + PA(16:0/18:1(11Z)) => DG(16:0/18:1(11Z)/0:0) + Phosphate; enzyme: Phosphatidate phosphatase (wun)
6. Linoleoyl-CoA + DG(16:0/18:1(11Z)/0:0) => Coenzyme A + TG(16:0/18:1(11Z)/18:2(9Z,12Z)); enzyme: O-acyltransferase (CG8112)

Linked pathways:
Glycolysis via Dihydroxyacetone phosphate

Proteins:
Putative phosphatidate phosphatase (wun, Q9V576); BcDNA.GH07066 (mino, Q9Y137); O-acyltransferase (CG8112, Q8MYW9); 1-acyl-sn-glycerol-3-phosphate acyltransferase (Agpat1, Q9VYJ4); Glycerol-3-phosphate dehydrogenase [NAD(+)], cytoplasmic (Gpdh, Q9VML0)

Metabolites:
Coenzyme A; DG(16:0/18:1(11Z)/0:0); Dihydroxyacetone phosphate; Glycerol 3-phosphate; Hydrogen Ion; LPA(16:0/0:0); Linoleoyl-CoA; NAD; NADH; PA(16:0/18:1(11Z)); Palmityl-CoA; Phosphate; TG(16:0/18:1(11Z)/18:2(9Z,12Z)); Water; cis-Vaccenoyl-CoA

References:
PMID 8944226, PMID 21676256, PMID 21985965, PMID 10731132, PMID 12537568, PMID 12537572, PMID 8985246